KBase model GCF_001281115.1: Thiamine metabolism
Organism: Arthrobacter sp. 'calajunan'
6 reactions and 6 genes.
The model file names no subsystems; reactions are grouped by the subsystem or pathway that their identifiers have in BiGG, VMH, KEGG or MetaCyc, so a group may be only a fragment of its pathway.

reaction | equation | compartment | EC | gene rule | PMID
rxn02484_c0: ATP:4-amino-5-hydroxymethyl-2-methylpyrimidine 5-phosphotransferase | ATP + Toxopyrimidine ⇌ ADP + H+ + 4-Amino-5-phosphomethyl-2-methylpyrimidine | cytosol | 2.7.1.49 | AFL94_RS00235 and AFL94_RS01805 | -
rxn03108_c0: ATP:4-amino-2-methyl-5-phosphomethylpyrimidine phosphotransferase | ATP + H+ + 4-Amino-5-phosphomethyl-2-methylpyrimidine ⇌ ADP + 4-Amino-2-methyl-5-diphosphomethylpyrimidine | cytosol | 2.7.4.7 | AFL94_RS00235 and AFL94_RS01805 | -
rxn02305_c0: 2-methyl-4-amino-5-hydroxymethylpyrimidine-diphosphate:4-methyl-5-(2-phosphoethyl)-thiazole 2-methyl-4-aminopyridine-5-methenyltransferase | 4-Methyl-5--2-phosphoethyl-thiazole + 4-Amino-2-methyl-5-diphosphomethylpyrimidine ⇌ PPi + Thiamine phosphate | cytosol | 2.5.1.3 | AFL94_RS00240 | -
rxn00438_c0: ATP:thiamin-phosphate phosphotransferase | ATP + H+ + Thiamine phosphate ⇌ ADP + TPP | cytosol | 2.7.4.16 | AFL94_RS07245 | -
rxn03909_c0: 1-Deoxy-D-xylulose-5-phosphate pyruvate-lyase (carboxylating) | Pyruvate + H+ + Glyceraldehyde3-phosphate → CO2 + 1-deoxy-D-xylulose5-phosphate | cytosol | 2.2.1.7 | AFL94_RS10525 | -
rxn03075_c0: ATP:4-methyl-5-(2-hydroxyethyl)-thiazole 2-phosphotransferase | ATP + 4-Methyl-5--2-hydroxyethyl-thiazole ⇌ ADP + H+ + 4-Methyl-5--2-phosphoethyl-thiazole | cytosol | 2.7.1.50 | AFL94_RS00245 | -

Genes: AFL94_RS00240, AFL94_RS00235, AFL94_RS01805, AFL94_RS10525, AFL94_RS00245, AFL94_RS07245